Vitamin B6 metabolism in Streptococcus mutans 15VF2
Subsystem of AGORA2 Streptococcus mutans 15VF2, a genome-scale metabolic model of Streptococcus mutans 15VF2, version 2.01. It holds 8 reactions and 9 genes.

reaction | equation | compartment | EC | gene rule | PMID
E4PD: Erythrose 4-phosphate dehydrogenase | D-Erythrose 4-phosphate + H2O + NAD+ <-> 4-Phospho-D-erythronate + 2 H+ + NADH | cytosol | 1.2.1.72 | 857145.3.466.peg | -
PERD: Erythronate 4-phosphate (4per) dehydrogenase | 4-Phospho-D-erythronate + NAD+ <-> H+ + NADH + 2-Oxo-3-hydroxy-4-phosphobutanoate | cytosol | 1.1.1.290 | 857145.3.959_4.peg | -
OHPBAT: O-Phospho-4-hydroxy-L-threonine:2-oxoglutarate aminotransferase | L-glutamate + 2-Oxo-3-hydroxy-4-phosphobutanoate <-> 2-Oxoglutarate + O-Phospho-4-hydroxy-L-threonine | cytosol | 2.6.1.52 | 857145.3.962.peg | -
4HTHRS: 4-Hydroxy-L-threonine synthase | H2O + O-Phospho-4-hydroxy-L-threonine -> 4-Hydroxy-L-threonine + phosphate | cytosol | 4.2.3.1 | thrC or SMU40_RS01200 | -
PLPS: Pyridoxine biosynthesis glutamine amidotransferase | Glyceraldehyde 3-phosphate + L-glutamine + D-ribulose 5-phosphate(2-) -> L-glutamate + 3 H2O + H+ + phosphate + Pyridoxal 5-phosphate | cytosol | 2.4.2.- | - | -
PYDAMK: Pyridoxamine Kinase | ATP + Pyridoxamine -> ADP + H+ + Pyridoxamine 5-phosphate | cytosol | 2.7.1.35 | SMU40_RS08625 or (SMU40_RS08580 or WP_002262830.1) | -
PYDXK: Pyridoxal Kinase | ATP + Pyridoxal -> ADP + H+ + Pyridoxal 5-phosphate | cytosol | 2.7.1.35 | 857145.3.147_11.peg | -
PYDXNK: Pyridoxine Kinase | ATP + Pyridoxine -> ADP + H+ + Pyridoxine 5-phosphate | cytosol | 2.7.1.35 | SMU40_RS08625 or (SMU40_RS08580 or WP_002262830.1) | -

Genes: thrC, SMU40_RS01200, 857145.3.466.peg, 857145.3.962.peg, 857145.3.959_4.peg, SMU40_RS08625, SMU40_RS08580, WP_002262830.1, 857145.3.147_11.peg